Tyrosine metabolism in Neisseria cinerea
Subsystem of 483.52 (emmamglass/PATHGENN), a genome-scale metabolic model of Neisseria cinerea. It holds 6 reactions and 6 genes.
The model file names no subsystems; reactions are grouped by the subsystem or pathway that their identifiers have in BiGG, VMH, KEGG or MetaCyc, so a group may be only a fragment of its pathway.
Gene identifiers with a prefix, such as ncz:NCTC10294_00817, appear to be sequence matches in KEGG and can belong to other species.

- 3,4-Dihydroxymandelaldehyde + NADH + H+ <-> 3,4-Dihydroxyphenylethyleneglycol + NAD in the cytosol. 3,4-Dihydroxyphenylglycolaldehyde Reductase (EC 1.1.1.1), encoded by ncz:NCTC10294_00817 or ncz:NCTC10294_00197 or std:SPPN_10495.
- 3-Fumarylpyruvate + H2O -> Pyruvate + H+ + Fumarate in the cytosol. 3-Fumarylpyruvate Fumarylhydrolase (EC 3.7.1.-, 3.7.1.20, 3.7.1.5), encoded by amah:DLM_2472.
- 2-Oxohept-3-enedioate + H2O <-> 2,4-Dihydroxyhept-2-enedioate in the cytosol. rxn02883 (EC 4.2.1.-), encoded by bpt:Bpet2634.
- 2-Hydroxyhepta-2,4-dienedioate + H2O <-> 2,4-Dihydroxyhept-2-enedioate in the cytosol. 2,4-dihydroxyhept-2-enedioate hydro-lyase (EC 4.2.1.-), encoded by bpt:Bpet2634.
- 3-Hydroxyphenylacetate + NADH + O2 + H+ -> Homoprotocatechuate + H2O + NAD in the cytosol. 3-Hydroxyphenylacetate,NADH:oxygen oxidoreductase (3-hydroxylating) (EC 1.14.13.3, 1.14.14.9), encoded by ncz:NCTC10294_01307.
- 4-Hydroxyphenylacetate + NADH + O2 + H+ -> Homoprotocatechuate + H2O + NAD in the cytosol. 4-hydroxyphenylacetate,NADH:oxygen oxidoreductase (3-hydroxylating) (EC 1.14.13.3, 1.14.14.9), encoded by ncz:NCTC10294_01307.